Nitrogen metabolism in Salmonella enterica subsp enterica serovar Enteritidis str CDC 2010K 0899
Subsystem of AGORA2 Salmonella enterica subsp enterica serovar Enteritidis str CDC 2010K 0899, a genome-scale metabolic model of Salmonella enterica subsp enterica serovar Enteritidis str CDC 2010K 0899, version 2.01. It holds 3 reactions and 2 genes.

1. nitric oxide dioxygenase (NODOx), EC 1.14.12.17
   Nicotinamide adenine dinucleotide - reduced + 2 Nitric oxide + 2 O2 => proton + Nicotinamide adenine dinucleotide + 2 Nitrate  (cytosol)
   Genes: 885385.3.4098_88.peg

2. nitric oxide dioxygenase (NODOy), EC 1.14.12.17
   Nicotinamide adenine dinucleotide phosphate - reduced + 2 Nitric oxide + 2 O2 => proton + Nicotinamide adenine dinucleotide phosphate + 2 Nitrate  (cytosol)
   Genes: 885385.3.4098_88.peg

3. Ureidoglycolate hydrolase (UGLYCH), EC 3.5.3.19
   Water + 2 proton + (-)-Ureidoglycolate => Carbon dioxide + glyoxylate + 2 Ammonium  (cytosol)
   Genes: SEEE0899_RS30455

Genes: 885385.3.4098_88.peg, SEEE0899_RS30455